One subsystem of AGORA2 Klebsiella pneumoniae ATCC BAA 2146, a genome-scale metabolic model of Klebsiella pneumoniae ATCC BAA 2146, version 2.01: 3 reactions and 2 genes.
Reactions are grouped by the subsystem they have in other AGORA2 strains.

1. 6, 7-Dihydropteridine Reductase, EC 1.5.1.34
   6,7-dihydrobiopterin + H+ + NADH -> NAD+ + 5,6,7,8-tetrahydrobiopterin  (cytoplasm)
   Genes: G000_RS22945

2. GTP Cyclohydrolase I, EC 3.5.4.16
   GTP + H2O -> 7,8-dihydroneopterin 3-triphosphate(4-) + Formate + H+  (cytoplasm)
   Genes: 1263871.3.2940_1.peg

3. NADPH:6, 7-Dihydropteridine Oxidoreductase Ec:1.5.1.34
   6,7-dihydrobiopterin + H+ + NADPH -> NADP+ + 5,6,7,8-tetrahydrobiopterin  (cytoplasm)
   Genes: G000_RS22945

Genes: G000_RS22945, 1263871.3.2940_1.peg

Subsystem: Tetrahydrobiopterin metabolism